A KEGG organism pathway
Organism: Aliivibrio fischeri ES114 (Prokaryotes > Bacteria > other Gammaproteobacteria > Aliivibrio)
Projected from a reference pathway through KEGG orthologs, so not all of it need apply to this organism.

## Interactions and regulation (reference wiring, genes placed by orthology)
- luxS is linked to the complex of luxQ + luxP via AI-2.
- The complex of luxQ + luxP activates luxU by phosphorylation.
- luxU activates luxO by phosphorylation.
- luxO induces expression of qrr1.
- qrr1 represses expression of litR.
- qrr1 binds hfq.
- litR induces expression of luxR.
- ainS is linked to ainR via N-(3-Hydroxybutanoyl)-L-homoserine lactone.
- ainR activates luxU by phosphorylation.
- luxI is linked to luxR via N-Acyl-L-homoserine lactone.
- luxR induces expression of luxI, luxR, luxA, luxB, luxC, luxD, luxE and luxG.
- luxS is linked to R-THMF (relation type not given).
- crp induces expression of zur.

## Genes
- luxS (VF_0545): S-ribosylhomocysteinase, autoinducer-2 synthase protein LuxS [K07173; EC 4.4.1.21]
- luxP (VF_0707): periplasmic AI-2 binding protein LuxP [K10910]
- luxQ (VF_0708): membrane-bound sensor histidine kinase LuxQ [K10909; EC 2.7.13.3, 3.1.3.-]
- ainS (VF_1037): C8-HSL autoinducer synthesis protein AinS [K13062; EC 2.3.1.184]
- ainR (VF_1036): putative autoinducer regulatory protein AinR [K15850; EC 2.7.13.3, 3.1.3.-]
- luxU (VF_0938): autoinducer phosphorelay protein LuxU [K10911]
- luxO (VF_0937): autoinducer repressor protein LuxO [K10912]
- qrr1 (VF_2597): Qrr1 quorum regulatory RNA [K15851]
- hfq (VF_2323): RNA chaperone Hfq (HF-I) [K03666]
- litR (VF_2177): quorum sensing transcriptional regulator LitR (HapR) [K10913]
- luxI (VF_A0924): 3-oxo-C6-HSL autoinducer synthesis protein LuxI [K22954; EC 2.3.1.184]
- luxR (VF_A0925): autoinducer-binding transcriptional activator protein LuxR [K15852]
- luxA (VF_A0921): luciferase alpha chain LuxA [K00494; EC 1.14.14.3]
- luxB (VF_A0920): luciferase beta chain LuxB [K15854; EC 1.14.14.3]
- luxC (VF_A0923): acyl-CoA reductase LuxC [K03400; EC 1.2.1.50]
- luxD (VF_A0922): acyl transferase LuxD [K15853; EC 2.3.1.-]
- luxE (VF_A0919): long-chain-fatty-acid ligase LuxE [K06046; EC 6.2.1.19]
- luxG (VF_A0918): NAD(P)H-dependent FMN reductase LuxG [K20256; EC 1.-.-.-]
- trpE (VF_1033): component I of anthranilate synthase [K01657; EC 4.1.3.27]
- trpE2 (VF_2602): component I of anthranilate synthase [K01657; EC 4.1.3.27]
- trpD (VF_1032): glutamine amidotransferase (component II) of anthranilate synthase [K01658; EC 4.1.3.27]
- aroF (VF_0553): 3-deoxy-D-arabino-heptulosonate-7-phosphate synthase, tyrosine-repressible [K01626; EC 2.5.1.54]
- aroH (VF_1241): 3-deoxy-D-arabino-heptulosonate-7-phosphate synthase, tryptophan repressible [K01626; EC 2.5.1.54]
- aroG (VF_A0394): 3-deoxy-D-arabino-heptulosonate-7-phosphate synthase, phenylalanine repressible [K01626; EC 2.5.1.54]
- gadA (VF_1064): glutamate decarboxylase A, PLP-dependent [K01580; EC 4.1.1.15]
- VF_A1087: ABC transporter substrate-binding protein [K02055]
- VF_A1090: ABC transporter permease protein [K02053]
- VF_A1089: ABC transporter permease protein [K02054]
- afuC (VF_A1091): CP4-6 prophage; predicted ferric transporter subunit [K02052]
- VF_0533: long-chain-fatty-acid--CoA ligase [K01897; EC 6.2.1.3]
- fadD (VF_1708): acyl-CoA synthetase (long-chain-fatty-acid--CoA ligase) [K01897; EC 6.2.1.3]
- VF_2256: long-chain-fatty-acid--CoA ligase [K01897; EC 6.2.1.3]
- VF_2264: long-chain-fatty-acid--CoA ligase [K01897; EC 6.2.1.3]
- crp (VF_2280): DNA-binding transcriptional regulator CRP [K10914]
- zur (VF_0306): DNA-binding transcriptional repressor, Zn(II)-binding [K09823]
- ribA (VF_1189): GTP cyclohydrolase II [K01497; EC 3.5.4.25]
- ribD (VF_0700): fused diaminohydroxyphosphoribosylaminopyrimidine deaminase and 5-amino-6-(5-phosphoribosylamino) uracil reductase [K11752; EC 3.5.4.26, 1.1.1.193]
- oppA (VF_1597): oligopeptide-binding protein OppA [K15580]
- oppB (VF_1596): oligopeptide transport system permease protein OppB [K15581]
- oppC (VF_1595): oligopeptide transport system permease protein OppC [K15582]
- oppD (VF_1594): oligopeptide transport ATP-binding protein OppD [K15583]
- oppF (VF_1593): oligopeptide transporter ATP-binding protein OppF [K10823]
- VF_0681: oligopeptide-binding protein OppA [K02035]
- VF_2139: chitooligosaccharide-binding protein [K02035]
- dppA (VF_2518): dipeptide-binding protein DppA [K02035]
- VF_0680: oligopeptide transport system permease protein OppB [K02033]
- VF_2140: chitooligosaccharide transport system permease protein [K02033]
- dppB (VF_2517): dipeptide transport system permease protein DppB [K02033]
- VF_0679: oligopeptide transport system permease protein OppC [K02034]
- VF_2141: chitooligosaccharide transport system permease protein [K02034]
- dppC (VF_2516): dipeptide transport system permease protein DppC [K02034]
- VF_0678: oligopeptide transport ATP-binding protein OppD [K02031]
- VF_0691: oligopeptide transport ATP-binding protein OppD [K02031]
- VF_2142: chitooligosaccharide transport ATP-binding protein [K02031]
- dppD (VF_2519): dipeptide transport ATP-binding protein DppD [K02031]
- VF_A0200: chitooligosaccharide transport ATP-binding protein oppF [K02031]
- VF_0677: putative dipeptide ABC transporter [K02032]
- VF_0692: oligopeptide transport ATP-binding protein OppF [K02032]
- VF_2143: chitooligosaccharide transport ATP-binding protein [K02032]
- VF_A0199: chitooligosaccharide transport ATP-binding protein oppD [K02032]
- yidC (VF_0003): cytoplasmic insertase into membrane protein, Sec system [K03217]
- secE (VF_2422): preprotein translocase membrane subunit [K03073]
- secG (VF_0483): preprotein translocase membrane subunit [K03075]
- secY (VF_0257): preprotein translocase membrane subunit [K03076]
- yajC (VF_1968): SecYEG protein translocase auxillary subunit [K03210]
- secA (VF_2193): preprotein translocase subunit, ATPase [K03070; EC 7.4.2.8]
- ftsY (VF_2453): fused Signal Recognition Particle (SRP) receptor: membrane binding protein/conserved protein [K03110]
- secB (VF_2349): protein export chaperone [K03071]
- ffh (VF_0548): Signal Recognition Particle (SRP) component with 4.5S RNA (ffs) [K03106; EC 3.6.5.4]

The pathway described above: Quorum sensing - Aliivibrio fischeri ES114
KEGG pathway vfi02024
Class: Cellular Processes > Cellular community - prokaryotes
